Organism: Escherichia coli
Category: Metabolite Pathway / Metabolic
Propagated by homology from SMP0650388

Description
The biosynthesis of ursocholic acid, a secondary bile acid, is closely associated with the enzymatic activities encoded by the hdh operon in Clostridium absonum. This operon includes two contiguous genes: hdhA, encoding the 7α-hydroxysteroid dehydrogenase (7α-HSDH), and hdhB, coding for the 7β-hydroxysteroid dehydrogenase (7β-HSDH). The process begins with the enzyme 7α-HSDH, which catalyzes the oxidation of cholic acid (CA) at the 7α-hydroxy position, converting it into a 7-keto intermediate. Subsequently, the 7β-HSDH reduces this keto intermediate, but in a stereoselective manner that introduces a 7β-hydroxy group, resulting in the formation of ursocholic acid. The operon appears to be co-regulated, facilitating a coordinated response to bile acids, with promoter and regulatory sequences identified upstream of hdhA and hdhB. The biosynthetic pathway mediated by this operon exemplifies a stereospecific transformation that alters the aromatic configuration of bile acids, enabling bacteria like C. absonum to produce functionally diverse secondary bile acids such as ursocholic acid, which play pivotal roles in host-microbiome interactions and possess potential therapeutic properties.

Pathway: 3α,7β,10α,13α,24α,28α-hexahydroxy-Isolithocholate secondary bile acid biosynthesis (hdh operon) (SMP0690232)